starch synthesis in an organism or community that the file does not name
Subsystem of Model Exported from COBRA Toolbox (emilpaulitz/PCM), a genome-scale metabolic model of an organism or community that the file does not name. It holds 5 reactions and 22 genes.

1. Phosphoglucomutase, EC 5.4.2.2
   beta-D-glucose 6-phosphate <-> Glucose 1-phosphate  (chloroplast)
   Genes: LOC107761864 or LOC107782098 or lcl_NW_015792992.1_prot_XP_016515298.1_2690 or lcl_NW_015874859.1_prot_XP_016435641.1_31580 or lcl_NW_015907411.1_prot_XP_016457547.1_51260 or lcl_NW_015908324.1_prot_XP_016458416.1_52050 or lcl_NW_015908324.1_prot_XP_016458417.1_52047 or lcl_NW_015908324.1_prot_XP_016458418.1_52049 or lcl_NW_015908324.1_prot_XP_016458419.1_52046 or lcl_NW_015908324.1_prot_XP_016458420.1_52048 or lcl_NW_015923849.1_prot_XP_016472342.1_64585 or lcl_NW_015929017.1_prot_XP_016476419.1_68251

2. G1P adenylyltransferase, EC 2.7.7.27
   Adenosine 5-triphosphate + H+, proton + Glucose 1-phosphate -> Diphosphate, Pyrophosphate + ADP-Glucose  (chloroplast)
   Genes: (At1g05610 and At1g27680) or (At1g05610 and At2g21590) or (At1g05610 and At4g39210) or (At1g05610 and (lcl_NW_015813935.1_prot_XP_016497751.1_11849 or lcl_NW_015942796.1_prot_XP_016486137.1_77006)) or (At1g27680 and (lcl_NW_015788162.1_prot_XP_016449685.1_415 or lcl_NW_015930500.1_prot_XP_016477519.1_69242)) or (At2g21590 and (lcl_NW_015788162.1_prot_XP_016449685.1_415 or lcl_NW_015930500.1_prot_XP_016477519.1_69242)) or (At4g39210 and (lcl_NW_015788162.1_prot_XP_016449685.1_415 or lcl_NW_015930500.1_prot_XP_016477519.1_69242)) or ((lcl_NW_015813935.1_prot_XP_016497751.1_11849 or lcl_NW_015942796.1_prot_XP_016486137.1_77006) and (lcl_NW_015788162.1_prot_XP_016449685.1_415 or lcl_NW_015930500.1_prot_XP_016477519.1_69242))

3. starch synthase, EC 2.4.1.21
   H2O, water + ADP-Glucose -> Adenosine 5-diphosphate + H+, proton + Starch, X+1 glucose units  (chloroplast)
   Genes: LOC107780738 or LOC107811519

4. starch synthase, EC 2.4.1.21
   ADP-Glucose + Starch, X+1 glucose units -> Adenosine 5-diphosphate + H+, proton + Starch, X+2 glucose units  (chloroplast)
   Genes: LOC107780738 or LOC107811519

5. starch synthase, EC 2.4.1.21
   ADP-Glucose + Starch, X+2 glucose units -> Adenosine 5-diphosphate + H+, proton + Starch, X+3 glucose units  (chloroplast)
   Genes: LOC107780738 or LOC107811519

Genes: LOC107761864, LOC107782098, lcl_NW_015792992.1_prot_XP_016515298.1_2690, lcl_NW_015874859.1_prot_XP_016435641.1_31580, lcl_NW_015907411.1_prot_XP_016457547.1_51260, lcl_NW_015908324.1_prot_XP_016458416.1_52050, lcl_NW_015908324.1_prot_XP_016458417.1_52047, lcl_NW_015908324.1_prot_XP_016458418.1_52049, lcl_NW_015908324.1_prot_XP_016458419.1_52046, lcl_NW_015908324.1_prot_XP_016458420.1_52048, lcl_NW_015923849.1_prot_XP_016472342.1_64585, lcl_NW_015929017.1_prot_XP_016476419.1_68251, At1g05610, At1g27680, At2g21590, At4g39210, lcl_NW_015813935.1_prot_XP_016497751.1_11849, lcl_NW_015942796.1_prot_XP_016486137.1_77006, lcl_NW_015788162.1_prot_XP_016449685.1_415, lcl_NW_015930500.1_prot_XP_016477519.1_69242, LOC107780738, LOC107811519